One subsystem of AUG15_reduced_model_CF_WT_P4_Bio143 (LewisLabUCSD/iCHO3K), a genome-scale metabolic model of an organism or community that the file does not name: 6 reactions and 13 genes.

1. UDP-GlcNAc:betaGal beta-1,3-N-acetylglucosaminyltransferase 5
   udp-n-acetyl-d-glucosamine + galactosyl glucosyl ceramide => H+ + udp c9h11n2o12p2 + n-acetyl-beta-d-glucosaminyl-(1->3)-beta-d-galactosyl-(1->4)-beta-d-glucosylceramide  (Golgi apparatus)
   Genes: B3gnt5

2. UDP-GlcNAc:betaGal beta-1,3-N-acetylglucosaminyltransferase 3, Golgi apparatus
   udpgalactose + n-acetyl-beta-d-glucosaminyl-(1->3)-beta-d-galactosyl-(1->4)-beta-d-glucosylceramide => H+ + udp c9h11n2o12p2 + lactoneotetraosylceramide  (Golgi apparatus)
   Genes: B4galt1 or B4galt2 or B4galt3 or B4galt4 or B3gnt3

3. UDP-GlcNAc:betaGal beta-1,3-N-acetylglucosaminyltransferase 1
   lactoneotetraosylceramide + udp-n-acetyl-d-glucosamine => H+ + udp c9h11n2o12p2 + nlc5cer  (Golgi apparatus)
   Genes: B3gnt2 or B3gnt4 or B3gnt3

4. UDP-GlcNAc:betaGal beta-1,3-N-acetylglucosaminyltransferase 3, Golgi apparatus
   udpgalactose + nlc5cer => H+ + udp c9h11n2o12p2 + nLc6Cer  (Golgi apparatus)
   Genes: B4galt1 or B4galt3 or B4galt4 or B3gnt3

5. Galactoside 2-alpha-L-fucosyltransferase 1
   nLc6Cer + gdp-l-fucose => H+ + vi2fuc-nlc6 + gdp c10h12n5o11p2  (Golgi apparatus)
   Genes: Fut1 or Fut2 or Fut10 or Fut11

6. ABO blood group (transferase A, alpha 1-3-N-acetylgalactosaminyltransferase; transferase B, alpha 1-3-galactosyltransferase)
   udpgalactose + vi2fuc-nlc6 => H+ + udp c9h11n2o12p2 + (gal)4 (glc)1 (glcnac)2 (lfuc)1 (cer)1 (14)  (Golgi apparatus)
   Genes: Abo

Genes: Abo, B3gnt2, B3gnt4, B3gnt3, B4galt1, B4galt2, B4galt3, B4galt4, B3gnt5, Fut1, Fut2, Fut10, Fut11

Subsystem: BLOOD GROUP SYNTHESIS